Cholesterol metabolism in Escherichia coli H489
Subsystem of AGORA2 Escherichia coli H489, a genome-scale metabolic model of Escherichia coli H489, version 2.01. It holds 4 reactions and 4 genes.

1. Dimethylallyltranstransferase, EC 2.5.1.1
   Dimethylallyl diphosphate + Isopentenyl diphosphate → Geranyl diphosphate + Diphosphate  (cytosol)
   Genes: unknown gene and (WP_001353901.1 or ERGG_RS10805) and unknown gene and ERGG_RS21740

2. Geranyltranstransferase, EC 2.5.1.10
   Geranyl diphosphate + Isopentenyl diphosphate → Farnesyl diphosphate + Diphosphate  (cytosol)
   Genes: (ERGG_RS21740 and (ERGG_RS10805 or WP_001353901.1) and unknown genes or ERGG_RS21740

3. Farnesyltranstransferase, EC 2.5.1.29
   Farnesyl diphosphate + Isopentenyl diphosphate → 2-trans,6-trans,10-trans-geranylgeranyl diphosphate(3-) + Diphosphate  (cytosol)
   Genes: WP_001353901.1 or ERGG_RS10805

4. Farnesyltranstransferase (Trans, Trans, Cis-Geranylgeranyl Diphosphate-Generating), EC 2.5.1.-
   Farnesyl diphosphate + Isopentenyl diphosphate → Diphosphate + trans,trans,cis-Geranylgeranyl diphosphate  (cytosol)
   Genes: ERGG_RS05285